model_modified (SysBioChalmers/EnzymeConstrained_humanModels): Fatty acid oxidation (part 2 of 3)
Organism: Homo sapiens
385 reactions and 56 genes.

133. Palmitoyl Coenzyme A:L-Carnitine O-Palmitoyltransferase (r0443), EC 2.3.1.21
   arachidonyl-CoA + L-carnitine → CoA + arachidonyl-carnitine  (peroxisome)
   Genes: CPT1A and CPT2
   Evidence: PMID 1735445, 1988962, 2355017, 6361812, 7892212

134. Beta Oxidation of Long Chain Fatty Acid (FAOXC2442246x), EC 4.2.1.74
   (9Z,12Z,15Z,18Z)-tetracosatetraenoyl-CoA + CoA + H2O + NAD+ + O2 → acetyl-CoA + H+ + H2O2 + NADH + (7Z,10Z,13Z,16Z)-docosatetraenoyl-CoA  (peroxisome)
   Genes: (ACAA1 and HSD17B4 and ACOX1) or (ACAA1 and EHHADH and ACOX1)

135. Beta Oxidation of Long Chain Fatty Acid (FAOXC2452253x), EC 4.2.1.74
   (9Z,12Z,15Z,18Z,21Z)-tetracosapentaenoyl-CoA + CoA + H2O + NAD+ + O2 → acetyl-CoA + H+ + H2O2 + NADH + (7Z,10Z,13Z,16Z,19Z)-docosapentaenoyl-CoA  (peroxisome)
   Genes: (ACAA1 and HSD17B4 and ACOX1) or (ACAA1 and EHHADH and ACOX1)

136. Beta Oxidation of Long Chain Fatty Acid (FAOXC2452256x), EC 4.2.1.74
   (6Z,9Z,12Z,15Z,18Z)-tetracosapentaenoyl-CoA + CoA + H2O + NAD+ + O2 → (4Z,7Z,10Z,13Z,16Z)-docosapentaenoyl-CoA + acetyl-CoA + H+ + H2O2 + NADH  (peroxisome)
   Genes: (ACAA1 and HSD17B4 and ACOX1) or (ACAA1 and EHHADH and ACOX1)

137. Beta Oxidation of Long Chain Fatty Acid (FAOXC2252053x), EC 4.2.1.74
   (4Z,7Z,10Z,13Z,16Z)-docosapentaenoyl-CoA + CoA + H2O + NAD+ + O2 → acetyl-CoA + H+ + H2O2 + NADH + (5Z,8Z,11Z,14Z,17Z)-eicosapentaenoyl-CoA  (peroxisome)
   Genes: (ACAA1 and HSD17B4 and ACOX1) or (ACAA1 and EHHADH and ACOX1)

138. Beta Oxidation of Long Chain Fatty Acid (FAOXC2051843x), EC 4.2.1.74
   CoA + H2O + NAD+ + (5Z,8Z,11Z,14Z,17Z)-eicosapentaenoyl-CoA → acetyl-CoA + H+ + NADH + (6Z,9Z,12Z,15Z)-octadecatetraenoyl-CoA  (peroxisome)
   Genes: (ACAA1 and EHHADH and ACOX1) or (ACAA1 and HSD17B4 and ACOX1)

139. Beta Oxidation of Long Chain Fatty Acid (FAOXC18480x), EC 4.2.1.74
   5 CoA + 5 H2O + 5 NAD+ + O2 + (6Z,9Z,12Z,15Z)-octadecatetraenoyl-CoA → 5 acetyl-CoA + 5 H+ + H2O2 + 5 NADH + octanoyl-CoA  (peroxisome)
   Genes: (ACAA1 and HSD17B4 and ACOX1) or (ACAA1 and EHHADH and ACOX1)

140. Fatty Acid Beta Oxidation (C8->C6), Peroxisomal (FAOXC8C6x)
   CoA + H2O + NAD+ + O2 + octanoyl-CoA → acetyl-CoA + H+ + H2O2 + hexanoyl-CoA + NADH  (peroxisome)
   Genes: ACAA1 and EHHADH and HSD17B4 and ACOX1
   Evidence: PMID 11411544

141. Fatty Acid Beta Oxidation (C6->C4), Peroxisomal (FAOXC6C4x)
   CoA + H2O + hexanoyl-CoA + NAD+ + O2 → acetyl-CoA + butyryl-CoA + H+ + H2O2 + NADH  (peroxisome)
   Genes: ACAA1 and EHHADH and HSD17B4 and ACOX1
   Evidence: PMID 11356164

142. Fatty Acid Beta Oxidation (C18:4->C16:4), Peroxisomal (FAOXC184C164x)
   CoA + H2O + NAD+ + O2 + (6Z,9Z,12Z,15Z)-octadecatetraenoyl-CoA → acetyl-CoA + H+ + H2O2 + NADH + 4,7,10,13-Hexadecatetraenoyl Coenzyme A  (peroxisome)
   Genes: ACAA1 and EHHADH and HSD17B4 and ACOX1
   Evidence: PMID 20558530

143. Fatty Acid Beta Oxidation (C16:4->C16:5), Peroxisomal (FAOXC164C165x)
   O2 + 4,7,10,13-Hexadecatetraenoyl Coenzyme A → H2O2 + 2,4,7,10,13-Hexadecapentaenoyl Coenzyme A  (peroxisome)
   Genes: ACOX1
   Evidence: PMID 18536048, 17458872

144. Fatty Acid Beta Oxidation (C16:5->C16:4), Peroxisomal (FAOXC165C164x)
   H+ + NADPH + 2,4,7,10,13-Hexadecapentaenoyl Coenzyme A → NADP+ + 3,7,10,13-Hexadecatetraenoyl Coenzyme A  (peroxisome)
   Genes: DECR2
   Evidence: PMID 11514237

145. Isomerization (C16:4), Peroxisomal (FAOXC164x)
   3,7,10,13-Hexadecatetraenoyl Coenzyme A → 2,7,10,13-Hexadecatetraenoyl Coenzyme A  (peroxisome)
   Genes: EHHADH or ECI2
   Evidence: PMID 2303409, 10419495

146. Fatty Acid Beta Oxidation (C16:4->C14:3), Peroxisomal (FAOXC164C143x)
   CoA + H2O + NAD+ + 2,7,10,13-Hexadecatetraenoyl Coenzyme A → acetyl-CoA + H+ + NADH + 5,8,11-Tetradecatrienoyl Coenzyme A  (peroxisome)
   Genes: ACAA1 and EHHADH and HSD17B4
   Evidence: PMID 7876265, 20558530

147. Fatty Acid Beta Oxidation (C14:3->C12:3), Peroxisomal (FAOXC143C123x)
   CoA + H2O + NAD+ + O2 + 5,8,11-Tetradecatrienoyl Coenzyme A → acetyl-CoA + H+ + H2O2 + NADH + 3,6,9-Dodecatrienoyl Coenzyme A  (peroxisome)
   Genes: ACAA1 and EHHADH and HSD17B4 and ACOX1
   Evidence: PMID 20558530

148. Isomerization (C12:3), Peroxisomal (FAOXC123x)
   3,6,9-Dodecatrienoyl Coenzyme A → 2,6,9-Dodecatrienoyl Coenzyme A  (peroxisome)
   Genes: EHHADH or ECI2
   Evidence: PMID 2303409, 10419495

149. Fatty Acid Beta Oxidation (C12:3->C10:2), Peroxisomal (FAOXC123C102x)
   CoA + H2O + NAD+ + 2,6,9-Dodecatrienoyl Coenzyme A → acetyl-CoA + H+ + NADH + 4,7-Decadienoyl Coenzyme A  (peroxisome)
   Genes: ACAA1 and EHHADH and HSD17B4
   Evidence: PMID 20558530, 20064629

150. Fatty Acid Beta Oxidation (C10:2->C10:3), Peroxisomal (FAOXC102C103x)
   O2 + 4,7-Decadienoyl Coenzyme A → H2O2 + 2,4,7-Decatrienoyl Coenzyme A  (peroxisome)
   Genes: ACOX1
   Evidence: PMID 18536048, 17458872

151. Fatty Acid Beta Oxidation (C10:3->C10:2), Peroxisomal (FAOXC103C102x)
   H+ + NADPH + 2,4,7-Decatrienoyl Coenzyme A → NADP+ + 3,7-Decadienoyl Coenzyme A  (peroxisome)
   Genes: DECR2
   Evidence: PMID 11514237

152. Isomerization (C10:2), Peroxisomal (FAOXC102x)
   3,7-Decadienoyl Coenzyme A → 2,7-Decadienoyl Coenzyme A  (peroxisome)
   Genes: EHHADH or ECI2
   Evidence: PMID 2303409, 10419495

153. Fatty Acid Beta Oxidation (C10:2->C8:1), Peroxisomal (FAOXC102C81x)
   CoA + H2O + NAD+ + 2,7-Decadienoyl Coenzyme A → acetyl-CoA + H+ + NADH + 5-Octenoyl Coenzyme A  (peroxisome)
   Genes: ACAA1 and EHHADH and HSD17B4
   Evidence: PMID 20558530

154. Fatty Acid Beta Oxidation (C8:1->C6:1), Peroxisomal (FAOXC81C61x)
   CoA + H2O + NAD+ + O2 + 5-Octenoyl Coenzyme A → acetyl-CoA + H+ + H2O2 + NADH + 3-Hexenoyl Coenzyme A  (peroxisome)
   Genes: ACAA1 and EHHADH and HSD17B4 and ACOX1
   Evidence: PMID 20558530

155. Isomerization (C6:1), Peroxisomal (FAOXC61x)
   3-Hexenoyl Coenzyme A → (2E)-hexenoyl-CoA  (peroxisome)
   Genes: EHHADH or ECI2
   Evidence: PMID 2303409, 10419495

156. Fatty Acid Beta Oxidation (C6:1->C4:0), Peroxisomal (FAOXC61C4x)
   (2E)-hexenoyl-CoA + CoA + H2O + NAD+ → acetyl-CoA + butyryl-CoA + H+ + NADH  (peroxisome)
   Genes: ACAA1 and EHHADH and HSD17B4
   Evidence: PMID 20064629

157. Fatty Acid Beta Oxidation (C22:5->C22:6), Peroxisomal (FAOXC225C226x)
   (4Z,7Z,10Z,13Z,16Z)-docosapentaenoyl-CoA + O2 → H2O2 + 2,4,7,10,13,16-Docosahexenoyl Coenzyme A  (peroxisome)
   Genes: ACOX1
   Evidence: PMID 18536048, 17458872

158. Fatty Acid Beta Oxidation (C22:6->C22:5), Peroxisomal (FAOXC226C225x)
   H+ + NADPH + 2,4,7,10,13,16-Docosahexenoyl Coenzyme A → NADP+ + 3,7,10,13,16-Docosapentenoyl Coenzyme A  (peroxisome)
   Genes: DECR2
   Evidence: PMID 11514237

159. Isomerization (C22:5), Peroxisomal (FAOXC225x)
   3,7,10,13,16-Docosapentenoyl Coenzyme A → 2,7,10,13,16-Docosapentenoyl Coenzyme A  (peroxisome)
   Genes: EHHADH or ECI2
   Evidence: PMID 2303409, 10419495

160. Fatty Acid Beta Oxidation (C22:5->C20:4), Peroxisomal (FAOXC225C204x)
   CoA + H2O + NAD+ + 2,7,10,13,16-Docosapentenoyl Coenzyme A → acetyl-CoA + H+ + NADH + 5,8,11,14-Eicosatetraenoyl Coenzyme A  (peroxisome)
   Genes: ACAA1 and EHHADH and HSD17B4
   Evidence: PMID 20064629

161. Fatty Acid Beta Oxidation (C20:4->C20:5), Peroxisomal (FAOXC204C205x)
   O2 + 5,8,11,14-Eicosatetraenoyl Coenzyme A → H2O2 + 2,5,8,11,14-Eicosapentaenoyl Coenzyme A  (peroxisome)
   Genes: ACOX1
   Evidence: PMID 18536048, 17458872

162. Fatty Acid Beta Oxidation (C20:5->C18:4), Peroxisomal (FAOXC205C184x)
   CoA + H2O + NAD+ + 2,5,8,11,14-Eicosapentaenoyl Coenzyme A → acetyl-CoA + H+ + NADH + 3,6,9,12-Octadecatetraenoyl Coenzyme A  (peroxisome)
   Genes: ACAA1 and EHHADH and HSD17B4
   Evidence: PMID 20064629

163. Isomerization (C18:4), Peroxisomal (FAOXC184x)
   3,6,9,12-Octadecatetraenoyl Coenzyme A → 2,6,9,12-Octadecatetraenoyl Coenzyme A  (peroxisome)
   Genes: EHHADH or ECI2
   Evidence: PMID 2303409, 10419495

164. Fatty Acid Beta Oxidation (C18:4->C16:3), Peroxisomal (FAOXC184C163x)
   CoA + H2O + NAD+ + 2,6,9,12-Octadecatetraenoyl Coenzyme A → acetyl-CoA + H+ + NADH + 4,7,10-Hexadecatrienoyl Coenzyme A  (peroxisome)
   Genes: ACAA1 and EHHADH and HSD17B4
   Evidence: PMID 20064629

165. Fatty Acid Beta Oxidation (C16:3->C16:4), Peroxisomal (FAOXC163C164x)
   O2 + 4,7,10-Hexadecatrienoyl Coenzyme A → H2O2 + 2,4,7,10-Hexadecatetraenoyl Coenzyme A  (peroxisome)
   Genes: ACOX1
   Evidence: PMID 18536048, 17458872

166. Fatty Acid Beta Oxidation (C16:4->C16:3), Peroxisomal (FAOXC164C163x)
   H+ + NADPH + 2,4,7,10-Hexadecatetraenoyl Coenzyme A → NADP+ + 3,7,10-Hexadecatrienoyl Coenzyme A  (peroxisome)
   Genes: DECR2
   Evidence: PMID 11514237

167. Isomerization (C16:3), Peroxisomal (FAOXC163x)
   3,7,10-Hexadecatrienoyl Coenzyme A → 2,7,10-Hexadecatrienoyl Coenzyme A  (peroxisome)
   Genes: EHHADH or ECI2
   Evidence: PMID 2303409, 10419495

168. Fatty Acid Beta Oxidation (C16:3->C14:2), Peroxisomal (FAOXC163C142x)
   CoA + H2O + NAD+ + 2,7,10-Hexadecatrienoyl Coenzyme A → acetyl-CoA + H+ + NADH + 5,8-Tetradecadienoyl Coenzyme A  (peroxisome)
   Genes: ACAA1 and EHHADH and HSD17B4
   Evidence: PMID 20558530

169. Fatty Acid Beta Oxidation (C14:2->C12:2), Peroxisomal (FAOXC142C122x)
   CoA + H2O + NAD+ + O2 + 5,8-Tetradecadienoyl Coenzyme A → acetyl-CoA + H+ + H2O2 + NADH + 3,6-Dodecadienoyl Coenzyme A  (peroxisome)
   Genes: ACAA1 and EHHADH and HSD17B4 and ACOX1
   Evidence: PMID 20558530

170. Isomerization (C12:2), Peroxisomal (FAOXC122x)
   3,6-Dodecadienoyl Coenzyme A → 2,6-Dodecadienoyl Coenzyme A  (peroxisome)
   Genes: EHHADH or ECI2
   Evidence: PMID 2303409, 10419495

171. Fatty Acid Beta Oxidation (C12:2->C10:1), Peroxisomal (FOAXC122C101x)
   CoA + H2O + NAD+ + 2,6-Dodecadienoyl Coenzyme A → 4-cis-decenoyl-CoA + acetyl-CoA + H+ + NADH  (peroxisome)
   Genes: ACAA1 and EHHADH and HSD17B4
   Evidence: PMID 20558530

172. RE1519X, EC 1.3.99.13
   4-cis-decenoyl-CoA + FAD ⇌ 2-trans-4-cis-decadienoyl-CoA + FADH2  (peroxisome)
   Genes: ACOX3 or ACOX1
   Evidence: PMID 10407780, 11356167, 8973539

173. Fatty Acid Beta Oxidation (C10:2->C10:1), Peroxisomal (FAOXC102C101x)
   2-trans-4-cis-decadienoyl-CoA + H+ + NADPH → NADP+ + trans-3-decenoyl-CoA  (peroxisome)
   Genes: DECR2
   Evidence: PMID 11514237

174. Fatty Acid Beta Oxidation (C10:1->C10:2), Peroxisomal (FAOXC101C102x)
   4-cis-decenoyl-CoA + O2 → 2-trans-4-cis-decadienoyl-CoA + H2O2  (peroxisome)
   Genes: ACOX1
   Evidence: PMID 18536048, 17458872

175. Beta Oxidation of Long Chain Fatty Acid (FAOXC246226x), EC 4.2.1.74
   (6Z,9Z,12Z,15Z,18Z,21Z)-tetracosahexaenoyl-CoA + CoA + H2O + NAD+ + O2 → (4Z,7Z,10Z,13Z,16Z,19Z)-docosahexaenoyl-CoA + acetyl-CoA + H+ + H2O2 + NADH  (peroxisome)
   Genes: (ACAA1 and HSD17B4 and ACOX1) or (ACAA1 and EHHADH and ACOX1)

176. Beta Oxidation of Long Chain Fatty Acid (FAOXC226205x), EC 4.2.1.74
   (4Z,7Z,10Z,13Z,16Z,19Z)-docosahexaenoyl-CoA + CoA + H2O + NAD+ → acetyl-CoA + H+ + NADH + (5Z,8Z,11Z,14Z,17Z)-eicosapentaenoyl-CoA  (peroxisome)
   Genes: (ACAA1 and HSD17B4 and ACOX1) or (ACAA1 and EHHADH and ACOX1)

177. Beta Oxidation of Long Chain Fatty Acid (FAOXC260240x), EC 4.2.1.74
   CoA + H2O + hexacosanoyl-CoA + NAD+ + O2 → acetyl-CoA + H+ + H2O2 + NADH + tetracosanoyl-CoA  (peroxisome)
   Genes: (ACAA1 and HSD17B4 and ACOX1) or (ACAA1 and EHHADH and ACOX1)

178. Beta Oxidation of Long Chain Fatty Acid (FAOXC240200x), EC 4.2.1.74
   2 CoA + 2 H2O + 2 NAD+ + 2 O2 + tetracosanoyl-CoA → 2 acetyl-CoA + eicosanoyl-CoA + 2 H+ + 2 H2O2 + 2 NADH  (peroxisome)
   Genes: (ACAA1 and HSD17B4 and ACOX1) or (ACAA1 and EHHADH and ACOX1)

179. Beta Oxidation of Long Chain Fatty Acid (FAOXC200180x), EC 4.2.1.74
   CoA + eicosanoyl-CoA + H2O + NAD+ + O2 → acetyl-CoA + H+ + H2O2 + NADH + stearoyl-CoA  (peroxisome)
   Genes: (ACAA1 and HSD17B4 and ACOX1) or (ACAA1 and EHHADH and ACOX1)

180. Beta Oxidation of Long Chain Fatty Acid (FAOXC180x), EC 2.3.1.16
   CoA + H2O + NAD+ + O2 + stearoyl-CoA → acetyl-CoA + H+ + H2O2 + NADH + palmitoyl-CoA  (peroxisome)
   Genes: (ACAA1 and HSD17B4 and ACOX1) or (ACAA1 and EHHADH and ACOX1)

181. Beta Oxidation of Long Chain Fatty Acid (FAOXC16080x), EC 4.2.1.74
   4 CoA + 4 H2O + 4 NAD+ + 4 O2 + palmitoyl-CoA → 4 acetyl-CoA + 4 H+ + 4 H2O2 + 4 NADH + octanoyl-CoA  (peroxisome)
   Genes: (ACAA1 and HSD17B4 and ACOX1) or (ACAA1 and EHHADH and ACOX1)

182. Palmitoyl Coenzyme A:L-Carnitine O-Palmitoyltransferase (r0437), EC 2.3.1.21
   L-carnitine + palmitoyl-CoA ⇌ CoA + L-palmitoylcarnitine  (peroxisome)
   Genes: CPT1A and CPT2
   Evidence: PMID 1735445, 1988962, 2355017, 6361812, 7892212

183. Fatty Acid Beta Oxidation (C16->C14), Peroxisomal (FAOXC16C14x)
   CoA + H2O + NAD+ + O2 + palmitoyl-CoA → acetyl-CoA + H+ + H2O2 + myristoyl-CoA + NADH  (peroxisome)
   Genes: ACAA1 and EHHADH and HSD17B4 and ACOX1
   Evidence: PMID 11411544, 7876265

184. Fatty Acid Beta Oxidation (C14->C12), Peroxisomal (FAOXC14C12x)
   CoA + H2O + myristoyl-CoA + NAD+ + O2 → acetyl-CoA + H+ + H2O2 + lauroyl-CoA + NADH  (peroxisome)
   Genes: ACAA1 and EHHADH and HSD17B4 and ACOX1
   Evidence: PMID 11411544

185. Fatty Acid Beta Oxidation (C12->C10), Peroxisomal (FAOXC12C10x)
   CoA + H2O + lauroyl-CoA + NAD+ + O2 → acetyl-CoA + decanoyl-CoA + H+ + H2O2 + NADH  (peroxisome)
   Genes: ACAA1 and EHHADH and HSD17B4 and ACOX1
   Evidence: PMID 11411544

186. Fatty Acid Beta Oxidation (C10->C8), Peroxisomal (FAOXC10C8x)
   CoA + decanoyl-CoA + H2O + NAD+ + O2 → acetyl-CoA + H+ + H2O2 + NADH + octanoyl-CoA  (peroxisome)
   Genes: ACAA1 and EHHADH and HSD17B4 and ACOX1
   Evidence: PMID 11411544

187. Fatty Acid Beta Oxidation (C24->C22), Peroxisomal (FAOXC24C22x)
   CoA + H2O + NAD+ + O2 + tetracosanoyl-CoA → acetyl-CoA + docosanoyl-CoA + H+ + H2O2 + NADH  (peroxisome)
   Genes: ACAA1 and EHHADH and HSD17B4 and ACOX1

188. Fatty Acid Beta Oxidation (C22->C20), Peroxisomal (FAOXC22C20x)
   CoA + docosanoyl-CoA + H2O + NAD+ + O2 → acetyl-CoA + eicosanoyl-CoA + H+ + H2O2 + NADH  (peroxisome)
   Genes: ACAA1 and EHHADH and HSD17B4 and ACOX1
   Evidence: PMID 11124748

189. Heptadecanoate Transport into the Mitochondria (HPDCACRNt), EC 1.1.1.88
   heptadecanoylcarnitine [cytosol] ⇌ heptadecanoylcarnitine [mitochondria]
   Genes: SLC25A20
   Evidence: PMID 14598172

190. Lecithin-Cholesterol Acyltransferase (LCAT1e), EC 2.3.1.43
   cholesterol + PC-LD pool → cholesterol-ester pool + 2-lysolecithin pool  (extracellular)
   Genes: LCAT
   Evidence: PMID 11435418, 11966470

191. Transport into the Mitochondria (Carnitine) (LNELDCCRNt), EC 4.4.1.5
   (6Z,9Z)-octadecadienoylcarnitine [cytosol] ⇌ (6Z,9Z)-octadecadienoylcarnitine [mitochondria]
   Genes: SLC25A20

192. Transport into the Mitochondria (Carnitine) (LNLCCRNt)
   linoleic-carnitine [cytosol] ⇌ linoleic-carnitine [mitochondria]
   Genes: SLC25A20

193. Carnitine O-Palmitoyltransferase (LNLNCACPT1), EC 2.3.1.21
   L-carnitine + linolenoyl-CoA ⇌ CoA + Alpha-Linolenyl Carnitine  (cytosol)
   Genes: CPT1A or CPT1B

194. Transport into the Mitochondria (Carnitine) (LNLNCACRNt)
   Alpha-Linolenyl Carnitine [cytosol] ⇌ Alpha-Linolenyl Carnitine [mitochondria]
   Genes: SLC25A20

195. Transport into the Mitochondria (Carnitine) (LNLNCGCRNt)
   gamma-linolenoylcarnitine [cytosol] ⇌ gamma-linolenoylcarnitine [mitochondria]
   Genes: SLC25A20

196. Transport into the Mitochondria from Cytosol (Carnitine) (PCRNtm)
   O-propanoylcarnitine [cytosol] ⇌ O-propanoylcarnitine [mitochondria]
   Genes: SLC25A20
   Evidence: PMID 7654220

197. Peroxisomal Lumped Long Chain Fatty Acid Oxidation (PEROXx), EC 3.1.4.17
   3 CoA + 3 H2O + 3 NAD+ + 2 O2 + Pristanoyl Coenzyme A → acetyl-CoA + 3 H+ + 2 H2O2 + 3 NADH + 2 propanoyl-CoA + 4,8 Dimethylnonanoyl Coenzyme A  (peroxisome)
   Genes: ACAA1 and ACOX3 and EHHADH and HSD17B4
   Evidence: PMID 11591435, 12814641, 15599942, 1679347, 7487879, 8188243

198. Carnitine Dimethyl Nonanoyl Transferase, Revsible, Peroxisomal (CSNAT2x), EC 2.3.1.7
   L-carnitine + 4,8 Dimethylnonanoyl Coenzyme A ⇌ CoA + 4,8-dimethylnonanoylcarnitine  (peroxisome)
   Genes: CROT or CRAT
   Evidence: PMID 15464416, 7829107

199. Pentadecanoate Transport into the Mitochondria (PTDCACRNt), EC 4.2.1.17
   pentadecanoylcarnitine [cytosol] ⇌ pentadecanoylcarnitine [mitochondria]
   Genes: SLC25A20
   Evidence: PMID 14598172

200. Peroxisomal Acyl Coenzyme A Thioesterase (PTE3x)
   H2O + Pristanoyl Coenzyme A → CoA + H+ + pristanic acid  (peroxisome)
   Genes: ACOT2
   Evidence: PMID 10944470

201. Long-Chain-Fatty-Acid- Coenzyme A Ligase (RE3074X), EC 6.2.1.3
   ATP + CoA + pristanic acid ⇌ (2S)-pristanoyl-CoA + AMP + PPi  (peroxisome)
   Genes: ACSL4 or ACSL3 or ACSL1 or ACSL5
   Evidence: PMID 11060359, 11356164

202. Peroxisomal Acyl Coenzyme A Thioesterase (PTE4x)
   H2O + phytanoyl-CoA → CoA + H+ + Phytanate  (peroxisome)
   Genes: ACOT2
   Evidence: PMID 10944470

203. Carnitine Fatty-Acyl Transferase (RTOTAL2CRNCPT1), EC 2.3.1.21
   L-carnitine + R Total 2 Coenzyme A ⇌ CoA + R Total 2 Carnitine  (cytosol)
   Genes: CPT1A or CPT1B
   Evidence: PMID 1988962

204. R Group Transport into the Mitochondria (RTOTAL2CRNt), EC 1.7.14.1
   R Total 2 Carnitine [cytosol] ⇌ R Total 2 Carnitine [mitochondria]
   Genes: SLC25A20
   Evidence: PMID 14598172

205. Carnitine Fatty-Acyl Transferase (RTOTAL3CRNCPT1), EC 2.3.1.21
   L-carnitine + R Total 3 Coenzyme A ⇌ CoA + R Total 3 Carnitine  (cytosol)
   Genes: CPT1A or CPT1B
   Evidence: PMID 1988962

206. R Group Transport into the Mitochondria (RTOTAL3CRNt), EC 5.3.1.6
   R Total 3 Carnitine [cytosol] ⇌ R Total 3 Carnitine [mitochondria]
   Genes: SLC25A20
   Evidence: PMID 14598172

207. Carnitine Fatty-Acyl Transferase (RTOTALCRNCPT1), EC 2.3.1.21
   L-carnitine + R Total Coenzyme A ⇌ CoA + R Total Carnitine  (cytosol)
   Genes: CPT1A or CPT1B
   Evidence: PMID 1988962

208. R Group Transport into the Mitochondria (RTOTALCRNt)
   R Total Carnitine [cytosol] ⇌ R Total Carnitine [mitochondria]
   Genes: SLC25A20
   Evidence: PMID 14598172

209. Transport into the Mitochondria (Carnitine) (STRDNCCRNt), EC 2.4.99.7
   (6Z,9Z,12Z,15Z)-octadecatetraenoylcarnitine [cytosol] ⇌ (6Z,9Z,12Z,15Z)-octadecatetraenoylcarnitine [mitochondria]
   Genes: SLC25A20

210. Transport into the Mitochondria (Carnitine) (TETPENT3CRNt)
   (9Z,12Z,15Z,18Z,21Z)-tetracosapentaenoylcarnitine [cytosol] ⇌ (9Z,12Z,15Z,18Z,21Z)-tetracosapentaenoylcarnitine [mitochondria]
   Genes: SLC25A20

211. Transport into the Mitochondria (Carnitine) (TETPENT6CRNt), EC 3.6.1.15
   (6Z,9Z,12Z,15Z,18Z)-tetracosapentaenoylcarnitine [cytosol] ⇌ (6Z,9Z,12Z,15Z,18Z)-tetracosapentaenoylcarnitine [mitochondria]
   Genes: SLC25A20

212. Transport into the Mitochondria (Carnitine) (TETTET6CRNt)
   (9Z,12Z,15Z,18Z)-tetracosatetraenoylcarnitine [cytosol] ⇌ (9Z,12Z,15Z,18Z)-tetracosatetraenoylcarnitine [mitochondria]
   Genes: SLC25A20

213. Transport into the Mitochondria (Carnitine) (TMNDNCCRNt), EC 1.11.1.7
   (5Z,8Z,11Z,14Z,17Z)-eicosapentaenoylcarnitine [cytosol] ⇌ (5Z,8Z,11Z,14Z,17Z)-eicosapentaenoylcarnitine [mitochondria]
   Genes: SLC25A20

214. Palmitoyl Coenzyme A:L-Carnitine O-Palmitoyltransferase (r0440), EC 2.3.1.21
   L-carnitine + linoleoyl-CoA → CoA + linoleic-carnitine  (peroxisome)
   Genes: CPT1A and CPT2
   Evidence: PMID 1735445, 1988962, 2355017, 6361812, 7892212

215. Long-Chain-Fatty-Acid---Coa Ligase (r1251), EC 6.2.1.3
   ATP + CoA + palmitolate → AMP + PPi + (2E)-hexadecenoyl-CoA  (endoplasmic reticulum)
   Genes: ACSL4 or ACSL3 or ACSL1 or ACSL5
   Evidence: PMID 8584017

216. Long-Chain-Fatty-Acid---Coa Ligase (r1252), EC 6.2.1.3
   ATP + CoA + palmitolate → AMP + PPi + (2E)-hexadecenoyl-CoA  (cytosol)
   Genes: ACSL4 or ACSL3 or ACSL1 or ACSL5
   Evidence: PMID 8584017

217. Carnitine O-Palmitoyltransferase (C161CPT12), EC 2.3.1.21
   L-carnitine + (2E)-hexadecenoyl-CoA ⇌ CoA + hexadecenoylcarnitine(9)  (cytosol)
   Genes: CPT1A or CPT1B

218. C161 Transport into the Mitochondria (C161CRN2t), EC 2.3.1.21
   hexadecenoylcarnitine(9) [cytosol] ⇌ hexadecenoylcarnitine(9) [mitochondria]
   Genes: SLC25A20

219. Long-Chain-Fatty-Acid---Coa Ligase (r1253), EC 6.2.1.3
   ATP + CoA + 8 H+ + stearidonic acid → AMP + PPi + stearoyl-CoA  (endoplasmic reticulum)
   Genes: ACSL4 or ACSL3 or ACSL1 or ACSL5
   Evidence: PMID 8584017

220. Long-Chain-Fatty-Acid---Coa Ligase (r1259), EC 6.2.1.3
   ATP + CoA + linolenate → AMP + gamma-linolenoyl-CoA + PPi  (endoplasmic reticulum)
   Genes: ACSL4 or ACSL3 or ACSL1 or ACSL5
   Evidence: PMID 8584017

221. Long-Chain-Acyl Coenzyme A Dehydrogenase (r1481), EC 2.3.1.86
   3-oxooleoyl-CoA + CoA → acetyl-CoA + palmitoleoyl-CoA  (mitochondria)
   Genes: (HADHB and ACAA2) or (ACAA1 and HADHB)

222. RE1516X, EC 1.3.99.13
   FAD + linoleoyl-CoA ⇌ FADH2 + trans,cis,cis-2,9,12-octadecatrienoyl-CoA  (peroxisome)
   Genes: ACOX3 or ACOX1
   Evidence: PMID 10407780, 11356167, 8973539

223. RE1517X, EC 1.3.99.13
   cis,cis-palmito-7,10-dienoyl-CoA + FAD ⇌ FADH2 + trans,cis,cis-2,7,10-hexadecatrienoyl-CoA  (peroxisome)
   Genes: ACOX3 or ACOX1
   Evidence: PMID 10407780, 11356167, 8973539

224. RE1518X, EC 1.3.99.13
   cis,cis-myristo-5,8-dienoyl-CoA + FAD ⇌ FADH2 + trans-2-cis,cis-5,8-tetradecatrienoyl-CoA  (peroxisome)
   Genes: ACOX3 or ACOX1
   Evidence: PMID 10407780, 11356167, 8973539

225. Dodecenoyl Coenzyme A Isomerase (RE1573X), EC 5.3.3.8
   cis,cis-3,6-dodecadienoyl-CoA ⇌ trans,cis-lauro-2,6-dienoyl-CoA  (peroxisome)
   Genes: EHHADH or ECI2
   Evidence: PMID 10407780

226. Long-Chain-Fatty-Acid- Coenzyme A Ligase (RE2912M), EC 6.2.1.3
   ATP + CoA + palmitolate → AMP + palmitoleoyl-CoA + PPi  (mitochondria)
   Genes: ACSL4 or ACSL3 or ACSL1 or ACSL5
   Evidence: PMID 10479480, 9784915

227. RE2913X, EC 1.3.99.3
   FAD + palmitoleoyl-CoA ⇌ FADH2 + trans,cis-hexadeca-2,9-dienoyl-CoA  (peroxisome)
   Genes: ACOX3 or ACOX1
   Evidence: PMID 1047780, 11135616, 8973539

228. RE2914X, EC 1.3.99.3
   (7Z)-tetradecenoyl-CoA + FAD ⇌ FADH2 + trans,cis-myristo-2,7-dienoyl-CoA  (peroxisome)
   Genes: ACOX3 or ACOX1
   Evidence: PMID 1047780, 11135616, 8973539

229. Acyl Coenzyme A Oxidase (RE2998M), EC 1.3.3.6
   cis,cis-myristo-5,8-dienoyl-CoA + O2 → H2O2 + trans-2-cis,cis-5,8-tetradecatrienoyl-CoA  (mitochondria)
   Genes: ACOX1
   Evidence: PMID 10407780, 7775433

230. Dodecenoyl Coenzyme A Isomerase (RE2999M), EC 5.3.3.8
   trans-2-cis,cis-5,8-tetradecatrienoyl-CoA ⇌ (3E,5Z,8Z)-Tetradecatrienoyl Coenzyme A  (mitochondria)
   Genes: EHHADH or ECI1 or ECI2
   Evidence: PMID 10407780, 7775433

231. RE3000M, EC 2.3.1.16
   (3E,5Z,8Z)-Tetradecatrienoyl Coenzyme A ⇌ Trans-2-Cis,Cis-4,8-Tetradecatrienoyl Coenzyme A  (mitochondria)
   Genes: ECH1
   Evidence: PMID 10407780, 7775433

232. 2,4-Dienoyl Coenzyme A Reductase (NADPH) (RE3001M), EC 1.3.1.34
   H+ + NADPH + Trans-2-Cis,Cis-4,8-Tetradecatrienoyl Coenzyme A ⇌ NADP+ + Trans-3-Cis-8-Tetradecadienoyl Coenzyme A  (mitochondria)
   Genes: DECR1
   Evidence: PMID 10407780, 7775433

233. Dodecenoyl Coenzyme A Isomerase (RE3003M), EC 5.3.3.8
   Trans-2-Cis-8-Tetradecadienoyl Coenzyme A ⇌ Trans-3-Cis-8-Tetradecadienoyl Coenzyme A  (mitochondria)
   Genes: EHHADH or ECI1 or ECI2
   Evidence: PMID 10407780, 7775433

234. Enoyl Coenzyme A Hydratase (RE3004M), EC 4.2.1.17
   H2O + Trans-2-Cis-8-Tetradecadienoyl Coenzyme A ⇌ (3S)-3-Hydroxy-Cis-8-Tetradecenoyl Coenzyme A  (mitochondria)
   Genes: HADHA or EHHADH or ECHS1 or HADHB
   Evidence: PMID 10407780, 7775433

235. 3-Hydroxyacyl Coenzyme A Dehydrogenase (RE3005M), EC 1.1.1.35
   NAD+ + (3S)-3-Hydroxy-Cis-8-Tetradecenoyl Coenzyme A ⇌ H+ + NADH + 3-Oxo-Cis-8-Tetradecenoyl Coenzyme A  (mitochondria)
   Genes: HSD17B10 or EHHADH or HSD17B4 or HADH
   Evidence: PMID 10407780, 7775433

236. Phytanate- Coenzyme A Ligase (RE3075X), EC 6.2.1.24
   ATP + CoA + phytanic acid ⇌ AMP + PPi + 3(S)-Phytanoyl Coenzyme A  (peroxisome)
   Genes: SLC27A2
   Evidence: PMID 11356164

237. Phytanoyl Coenzyme A Dioxygenase (RE3066X), EC 1.14.11.18
   AKG + O2 + 3(S)-Phytanoyl Coenzyme A → CO2 + succinate + 3(S)-2-Hydroxyphytanoyl Coenzyme A  (peroxisome)
   Genes: PHYH
   Evidence: PMID 8954107

238. RE3072X, EC 1.2.1.3
   3(S)-2-Hydroxyphytanoyl Coenzyme A ⇌ 2(S)-pristanal + formyl-CoA  (peroxisome)
   Genes: HACL1
   Evidence: PMID 10468558

239. RE3110R, EC 3.3.2.9
   (6Z,9Z,12Z,15Z)-octadecatetraenoyl-CoA + H+ + malonyl-CoA → CO2 + CoA + 3-keto-eicosa-8,11,14,17-all-cis-tetraenoyl-CoA  (endoplasmic reticulum)
   Genes: ELOVL5 or ELOVL1 or ELOVL6 or ELOVL2
   Evidence: PMID 10970790

240. RE3112R, EC 3.1.3.59
   H+ + NADPH + 3-keto-eicosa-8,11,14,17-all-cis-tetraenoyl-CoA ⇌ NADP+ + 3(S)-hydroxy-all-cis-8,11,14,17-eicosatetraenoyl-CoA  (endoplasmic reticulum)
   Genes: ELOVL1
   Evidence: PMID 10970790

241. RE3113R
   3(S)-hydroxy-all-cis-8,11,14,17-eicosatetraenoyl-CoA ⇌ H2O + eicosa-(2E,8Z,11Z,14Z,17Z)-pentaenoyl-CoA  (endoplasmic reticulum)
   Genes: ELOVL1
   Evidence: PMID 10970790

242. RE3106R
   H+ + NADPH + eicosa-(2E,8Z,11Z,14Z,17Z)-pentaenoyl-CoA ⇌ (8Z,11Z,14Z,17Z)-eicosatetraenoyl-CoA + NADP+  (endoplasmic reticulum)
   Genes: ELOVL1
   Evidence: PMID 10970790

243. RE3170R
   (8Z,11Z,14Z,17Z)-eicosatetraenoyl-CoA + H+ + malonyl-CoA → CO2 + CoA + 3-oxo-docosa-10,13,16,19-all-cis-tetraenoyl-CoA  (endoplasmic reticulum)
   Genes: ELOVL5 or ELOVL1 or ELOVL6 or ELOVL2
   Evidence: PMID 10970790

244. RE3171R, EC 6.2.1.3
   H+ + NADPH + 3-oxo-docosa-10,13,16,19-all-cis-tetraenoyl-CoA ⇌ NADP+ + 3(S)-hydroxy-docosa-10,13,16,19-all-cis-tetraenoyl-CoA  (endoplasmic reticulum)
   Genes: ELOVL1
   Evidence: PMID 10970790

245. RE3172R
   3(S)-hydroxy-docosa-10,13,16,19-all-cis-tetraenoyl-CoA ⇌ H2O + trans,cis,cis,cis,cis-2,10,13,16,19-docosapentaenoyl-CoA  (endoplasmic reticulum)
   Genes: ELOVL1
   Evidence: PMID 10970790

246. RE3169R, EC 1.1.1.35
   H+ + NADPH + trans,cis,cis,cis,cis-2,10,13,16,19-docosapentaenoyl-CoA ⇌ 10,13,16,19-docosatetraenoyl-CoA + NADP+  (endoplasmic reticulum)
   Genes: ELOVL1
   Evidence: PMID 10970790

247. RE3174R
   10,13,16,19-docosatetraenoyl-CoA + H+ + malonyl-CoA → CO2 + CoA + 3-oxo-tetracosa-12,15,18,21-all-cis-tetraenoyl-CoA  (endoplasmic reticulum)
   Genes: ELOVL5 or ELOVL1 or ELOVL6 or ELOVL2
   Evidence: PMID 10970790

248. RE3175R
   H+ + NADPH + 3-oxo-tetracosa-12,15,18,21-all-cis-tetraenoyl-CoA ⇌ NADP+ + 3(S)-hydroxy-tetracosa-12,15,18,21-all-cis-tetraenoyl-CoA  (endoplasmic reticulum)
   Genes: ELOVL1
   Evidence: PMID 10970790

249. RE3176 (RE3176R)
   3(S)-hydroxy-tetracosa-12,15,18,21-all-cis-tetraenoyl-CoA ⇌ H2O + trans,cis,cis,cis,cis-2,12,15,18,21-tetracosapentaenoyl-CoA  (endoplasmic reticulum)
   Genes: ELOVL1
   Evidence: PMID 10970790

250. RE3173 (RE3173R)
   H+ + NADPH + trans,cis,cis,cis,cis-2,12,15,18,21-tetracosapentaenoyl-CoA ⇌ 12,15,18,21-tetracosatetraenoyl-CoA + NADP+  (endoplasmic reticulum)
   Genes: ELOVL1
   Evidence: PMID 10970790

251. RE3120R, EC 1.2.1.48
   (5Z,8Z,11Z,14Z,17Z)-eicosapentaenoyl-CoA + H+ + malonyl-CoA → CO2 + CoA + 3-oxo-docosa-7,10,13,16,19-all-cis-pentaenoyl-CoA  (endoplasmic reticulum)
   Genes: ELOVL5 or ELOVL1 or ELOVL6 or ELOVL2
   Evidence: PMID 10970790

252. RE3121R, EC 6.2.1.24
   H+ + NADPH + 3-oxo-docosa-7,10,13,16,19-all-cis-pentaenoyl-CoA ⇌ NADP+ + 3(S)-hydroxy-docosa-7,10,13,16,19-all-cis-pentaenoyl-CoA  (endoplasmic reticulum)
   Genes: ELOVL1
   Evidence: PMID 10970790

253. RE3122R, EC 1.2.1.48
   3(S)-hydroxy-docosa-7,10,13,16,19-all-cis-pentaenoyl-CoA ⇌ H2O + 2-trans-7,10,13,16,19-all-cis-docosahexaenoyl-CoA  (endoplasmic reticulum)
   Genes: ELOVL1
   Evidence: PMID 10970790

254. RE3119R, EC 1.14.11.18
   H+ + NADPH + 2-trans-7,10,13,16,19-all-cis-docosahexaenoyl-CoA ⇌ (7Z,10Z,13Z,16Z,19Z)-docosapentaenoyl-CoA + NADP+  (endoplasmic reticulum)
   Genes: ELOVL1
   Evidence: PMID 10970790

255. RE3147R
   (4Z,7Z,10Z,13Z,16Z,19Z)-docosahexaenoyl-CoA + 3 H+ + NADPH ⇌ (7Z,10Z,13Z,16Z)-docosatetraenoyl-CoA + NADP+  (endoplasmic reticulum)
   Genes: ELOVL1
   Evidence: PMID 10970790

256. RE3148C
   (7Z,10Z,13Z,16Z)-docosatetraenoyl-CoA + malonyl-CoA → 3-oxo-tetracosa-9,12,15,18,21-all-cis-pentaenoyl-CoA + CO2 + CoA + H+  (cytosol)
   Genes: ELOVL5 or ELOVL6 or ELOVL2
   Evidence: PMID 10970790

257. RE3161R
   H+ + linoleoyl-CoA + malonyl-CoA → CO2 + CoA + 3-oxoeicosa-cis,cis-11,14-dienoyl-CoA  (endoplasmic reticulum)
   Genes: ELOVL5 or ELOVL1 or ELOVL6 or ELOVL2
   Evidence: PMID 10970790

258. RE3162R
   H+ + NADPH + 3-oxoeicosa-cis,cis-11,14-dienoyl-CoA ⇌ NADP+ + (3S)-hydroxy-eicosa-cis,cis-11,14-dienoyl-CoA  (endoplasmic reticulum)
   Genes: ELOVL1
   Evidence: PMID 10970790

259. RE3163R
   (3S)-hydroxy-eicosa-cis,cis-11,14-dienoyl-CoA ⇌ H2O + trans,cis,cis-2,11,14-eicosatrienoyl-CoA  (endoplasmic reticulum)
   Genes: ELOVL1
   Evidence: PMID 10970790

260. RE3164R
   H+ + NADPH + trans,cis,cis-2,11,14-eicosatrienoyl-CoA ⇌ (11Z,14Z)-eicosadienoyl-CoA + NADP+  (endoplasmic reticulum)
   Genes: ELOVL1
   Evidence: PMID 10970790